Model Exported from COBRA Toolbox (pwendering/COMMIT): genome-scale metabolic model of an organism or community that the file does not name
File Soil802.xml in the GitHub repository pwendering/COMMIT.

The model has 1942 reactions, 1109 metabolites and 981 genes. Metabolites by compartment: cytosol 967, extracellular space 142.
The model file names no subsystems; reactions are grouped by the subsystem or pathway that their identifiers have in BiGG, VMH, KEGG or MetaCyc, so a group may be only a fragment of its pathway.

Subsystems (reactions, genes):
- Reactions with no subsystem: 1587, 803
- Transport: 266, 197
- Exchange and demand reactions: 84, 0
- (5Z)-dodecenoate biosynthesis II: 1, 1
- coenzyme B/coenzyme M regeneration V (formate-dependent): 1, 1
- Pyruvate metabolism: 1, 1
- Butanoate metabolism: 1, 1
- ectoine degradation: 1, 2

Biomass reaction BIOMASS_Reaction: 0.00650293 Fe2+ + 0.214074 L-Proline + 0.000557809 Coenzyme A + 0.139553 UTP + 0.00504062 Calcium + 0.0917461 L-Histidine + 0.436303 L-Leucine + 0.245675 L-Threonine + 0.233442 L-Asparagine + 0.000330231 Zinc + 0.000215957 S-Adenosyl-L-methionine + 0.000215957 Pyridoxal 5'-phosphate + 0.000215957 5,10-Methylenetetrahydrofolate + 0.00756142 Fe3+ + 0.409798 L-Valine + 47.0666 H2O + 9.68419e-05 Menaquinol 8 + 0.000669178 Mn2+ + 0.281354 L-Isoleucine + 0.000215957 10-Formyltetrahydrofolate + 0.000215957 Thiamine diphosphate + 0.000215957 Riboflavin + 0.0253397 DATP + 0.59329 Glycine + 52.4155 ATP + 0.497466 L-Alanine + 0.000215957 Flavin adenine dinucleotide oxidized + 0.0261638 DGTP + 0.0261638 DCTP + 0.254849 L-Glutamine + 0.0253397 DTTP + 0.233442 L-Aspartate + 0.00504062 Chloride + 0.000432883 Nicotinamide adenine dinucleotide phosphate + 0.208303 GTP + 0.208977 L-Serine + 0.0886878 L-Cysteine + 0.004201 Sulfate + 0.148832 L-Methionine + 0.129292 CTP + 0.000686609 Cu2+ + 0.00840103 Magnesium + 0.286451 L-Arginine + 0.133541 L-Tyrosine + 0.332324 L-Lysine + 0.000215957 5,6,7,8-Tetrahydrofolate + 0.00177318 Nicotinamide adenine dinucleotide + 0.254849 L-Glutamate + 9.68419e-05 Co2+ + 0.0550478 L-Tryptophan + 0.189029 Potassium + 0.179414 L-Phenylalanine + 0.0968419 Undecaprenyl-diphospho-N-acetylmuramoyl-(N-acetylglucosamine)-L-ala-D-glu-meso-2,6-diaminopimeloyl-D-ala-D-ala => 52.2462 H+ + 0.749462 Diphosphate + 52.2462 ADP + 52.242 Phosphate + Biomass